72759.16 (emmamglass/PATHGENN): Riboflavin metabolism
Organism: Staphylococcus aureus
10 reactions and 15 genes.
The model file names no subsystems; reactions are grouped by the subsystem or pathway that their identifiers have in BiGG, VMH, KEGG or MetaCyc, so a group may be only a fragment of its pathway.
The model names genes by KEGG entries, such as lyg:C1N55_05065. These are probably homologs, not this organism's own genes.

- 5-Amino-6--5-phosphoribitylaminouracil + H2O => 4--1-D-Ribitylamino-5-aminouracil + Phosphate in the cytosol. 5-amino-6-(5-phosphoribitylamino)uracil phosphatase (EC 3.1.3.-, 3.1.3.104), encoded by lyg:C1N55_05065 or pswu:SY83_20725 or blh:BaLi_c38460 or erm:EYR00_04730 or sau:SA0832 or skl:C7J89_03665 or phc:BBI08_12110.
- 3-4-dihydroxy-2-butanone4-phosphate + 4--1-D-Ribitylamino-5-aminouracil => 2 H2O + Phosphate + H+ + 6-7-Dimethyl-8--1-D-ribityllumazine in the cytosol. 5-amino-6-(D-ribitylamino)uracil butanedionetransferase (EC 2.5.1.78), encoded by sau:SA1586.
- 2 6-7-Dimethyl-8--1-D-ribityllumazine + H+ => Riboflavin + 4--1-D-Ribitylamino-5-aminouracil in the cytosol. 6,7-Dimethyl-8-(1-D-ribityl)lumazine:6,7-dimethyl-8-(1-D-ribityl) (EC 2.5.1.9), encoded by sau:SA1588.
- ATP + Riboflavin <=> ADP + FMN in the cytosol. ATP:riboflavin 5'-phosphotransferase (EC 2.7.1.26), encoded by sau:SA1115 or sbr:SY1_23010 or clo:HMPREF0868_0253.
- ATP + FMN => PPi + FAD in the cytosol. ATP:FMN adenylyltransferase (EC 2.7.7.2), encoded by sau:SA1115 or sbr:SY1_23010 or clo:HMPREF0868_0253.
- H2O + FMN => Phosphate + H+ + Riboflavin in the cytosol. Fmn Hydrolase (EC 3.1.3.-, 3.1.3.102, 3.1.3.2), encoded by mmk:MU9_1547 or erm:EYR00_04730 or skl:C7J89_03665.
- NADP + 5-Amino-6--5-phosphoribitylaminouracil <=> NADPH + H+ + 5-Amino-6--5-phosphoribosylaminouracil in the cytosol. 5-Amino-6-(5-Phosphoribitylamino)Uracil:Nadp+ 1'-Oxidoreductase (EC 1.1.1.193), encoded by sau:SA1589.
- D-Ribulose5-phosphate => Formate + H+ + 3-4-dihydroxy-2-butanone4-phosphate in the cytosol. 3,4-Dihydroxy-2-butanone 4-phosphate synthase (EC 4.1.99.12), encoded by sau:SA1587.
- 3 H2O + GTP => PPi + Formate + 3 H+ + 2,5-Diamino-6-(5'-phosphoribosylamino)-4-pyrimidineone in the cytosol. GTP 7,8-8,9-dihydrolase (diphosphate-forming) (EC 3.5.4.25), encoded by sau:SA1587.
- 2,5-Diamino-6-(5'-phosphoribosylamino)-4-pyrimidineone + H2O + H+ => 5-Amino-6--5-phosphoribosylaminouracil + NH3 in the cytosol. 2,5-Diamino-6-hydroxy-4-(5-phosphoribosylamino)-pyrimidine 2-aminohydrolase (EC 3.5.4.26), encoded by sau:SA1589.